1,4-dimethylbenzene degradation to 4-methylbenzoate in Phycisphaera mikurensis
Subsystem of Phycisphaera-mikurensis (paromita98/RECONSTRUCTION-OF-GENOME-SCALE-METABOLIC-MODEL), a genome-scale metabolic model of Phycisphaera mikurensis. It holds 8 reactions and 1 gene.

1. 4-hydroxybenzaldehyde:NAD+ oxidoreductase, EC 1.2.1.28
   H2O + NAD + p-Hydroxybenzaldehyde ⇌ 2 H+ + NADH + 4-Hydroxybenzoate  (cytosol)

2. Benzaldehyde:NAD+ oxidoreductase, EC 1.2.1.28
   H2O + NAD + Benzaldehyde ⇌ 2 H+ + NADH + Benzoate  (cytosol)
   Genes: NC_017080_1_3040676_3042100

3. Phenylethylalcohol:NAD+ oxidoreductase, EC 1.1.1.1
   NAD + 2-phenylethanol ⇌ H+ + NADH + alpha-Tolualdehyde  (cytosol)

4. 4-Hydroxyphenylethanol:NAD+ oxidoreductase, EC 1.1.1.1
   NAD + Tyrosol ⇌ H+ + NADH + 4-Hydroxyphenylacetaldehyde  (cytosol)

5. p-Methylbenzaldehyde:NADP+ oxidoreductase, EC 1.2.1.28
   H2O + NADP + p-Tolualdehyde ⇌ 2 H+ + NADPH + Toluate  (cytosol)
   Genes: NC_017080_1_3040676_3042100

6. rxn03934, EC 1.2.1.28
   H2O + NADP + o-Tolualdehyde ⇌ 2 H+ + NADPH + o-Toluate  (cytosol)
   Genes: NC_017080_1_3040676_3042100

7. rxn03935, EC 1.2.1.28
   H2O + NADP + m-Tolualdehyde ⇌ 2 H+ + NADPH + m-toluate  (cytosol)
   Genes: NC_017080_1_3040676_3042100

8. 3-hydroxybenzaldehyde:NAD+ oxidoreductase, EC 1.2.1.28
   H2O + NAD + 3-Hydroxybenzaldehyde ⇌ 2 H+ + NADH + 3-Hydroxybenzoate  (cytosol)